One subsystem of Lactobacillus plantarum strain ATCC 8014 (Tjmoutinho/Lactobacillus), a genome-scale metabolic model of Lactiplantibacillus plantarum: 15 reactions and 20 genes.
The model file names no subsystems; reactions are grouped by the subsystem or pathway that their identifiers have in BiGG, VMH, KEGG or MetaCyc, so a group may be only a fragment of its pathway.

1. UDPglucose 4-epimerase, EC 5.1.3.2
   UDP-glucose ⇌ UDP-galactose  (cytosol)
   Genes: 1590_._602_._peg_._1632 or 1590_._602_._peg_._355 or 1590_._602_._peg_._95

2. UTP:alpha-D-galactose-1-phosphate uridylyltransferase, EC 2.7.7.10
   UTP + D-Galactose 1-phosphate ⇌ PPi + UDP-galactose  (cytosol)
   Genes: 1590_._602_._peg_._356 or 1590_._602_._peg_._998

3. D-Galactose 6-phosphate ketol-isomerase, EC 5.3.1.26
   6-Phospho-D-galactose ⇌ D-Tagatose 6-phosphate  (cytosol)
   Genes: 1590_._602_._peg_._288

4. UTP:D-Tagatose 6-phosphate 1-phosphotransferase, EC 2.7.1.11
   UTP + D-Tagatose 6-phosphate ⇌ UDP + H+ + D-Tagatose 1,6-biphosphate  (cytosol)
   Genes: 1590_._602_._peg_._1872 or 1590_._602_._peg_._587

5. CTP:D-Tagatose 6-phosphate 1-phosphotransferase, EC 2.7.1.11
   CTP + D-Tagatose 6-phosphate ⇌ H+ + CDP + D-Tagatose 1,6-biphosphate  (cytosol)
   Genes: 1590_._602_._peg_._1872 or 1590_._602_._peg_._587

6. ATP:D-tagatose-6-phosphate 1-phosphotransferase, EC 2.7.1.11, 2.7.1.144, 2.7.1.56
   ATP + D-Tagatose 6-phosphate ⇌ ADP + H+ + D-Tagatose 1,6-biphosphate  (cytosol)
   Genes: 1590_._602_._peg_._1623 or 1590_._602_._peg_._1079 or (1590_._602_._peg_._1872 or 1590_._602_._peg_._587) or 1590_._602_._peg_._354

7. ITP:D-Tagatose 6-phosphate 1-phosphotransferase, EC 2.7.1.11
   ITP + D-Tagatose 6-phosphate ⇌ H+ + IDP + D-Tagatose 1,6-biphosphate  (cytosol)
   Genes: 1590_._602_._peg_._1872 or 1590_._602_._peg_._587

8. Galactitol-1-phosphate:NAD oxidoreductase, EC 1.1.1.-, 1.1.1.251
   NAD + Galactitol 1-phosphate ⇌ NADH + H+ + D-Tagatose 6-phosphate  (cytosol)
   Genes: 1590_._602_._peg_._296 or 1590_._602_._peg_._296

9. a-galactosidase (stachyose), EC 3.2.1.22
   H2O + Stachyose → Galactose + Melitose  (cytosol)
   Genes: 1590_._602_._peg_._2735 or 1590_._602_._peg_._351

10. melibiose galactohydrolase, EC 3.2.1.22
   H2O + Melibiose ⇌ D-Glucose + Galactose  (cytosol)
   Genes: 1590_._602_._peg_._2735 or 1590_._602_._peg_._351

11. ATP:D-galactose 1-phosphotransferase, EC 2.7.1.6
   ATP + Galactose ⇌ ADP + H+ + D-Galactose 1-phosphate  (cytosol)
   Genes: 1590_._602_._peg_._354

12. Raffinose galactohydrolase, EC 3.2.1.22
   H2O + Melitose → Sucrose + Galactose  (cytosol)
   Genes: 1590_._602_._peg_._2735 or 1590_._602_._peg_._351

13. sucrose glucohydrolase, EC 3.2.1.10, 3.2.1.20, 3.2.1.48
   H2O + Sucrose → D-Glucose + D-Fructose  (cytosol)
   Genes: (1590_._602_._peg_._230 or 1590_._602_._peg_._2724 or 1590_._602_._peg_._2739 or 1590_._602_._peg_._2742) or 1590_._602_._peg_._226

14. 2-dehydro-3-deoxy-D-galactonate-6-phosphate D-glyceraldehyde-3-phosphate-lyase (pyruvate-forming), EC 4.1.2.21, 4.1.2.55
   2-Dehydro-3-deoxy-D-galactonate 6-phosphate ⇌ Pyruvate + Glyceraldehyde3-phosphate  (cytosol)
   Genes: 1590_._602_._peg_._2848

15. rxn03838, EC 3.2.1.22
   H2O + Manninotriose → Galactose + Melibiose  (cytosol)
   Genes: 1590_._602_._peg_._2735 or 1590_._602_._peg_._351

Genes: 1590_._602_._peg_._1872, 1590_._602_._peg_._587, 1590_._602_._peg_._1623, 1590_._602_._peg_._1079, 1590_._602_._peg_._354, 1590_._602_._peg_._1632, 1590_._602_._peg_._355, 1590_._602_._peg_._95, 1590_._602_._peg_._230, 1590_._602_._peg_._2724, 1590_._602_._peg_._2739, 1590_._602_._peg_._2742, 1590_._602_._peg_._226, 1590_._602_._peg_._288, 1590_._602_._peg_._2735, 1590_._602_._peg_._351, 1590_._602_._peg_._296, 1590_._602_._peg_._356, 1590_._602_._peg_._998, 1590_._602_._peg_._2848

Subsystem: Galactose metabolism